One subsystem of OSuccModel (HelgeMonsson/MasterThesis), a genome-scale metabolic model of Escherichia coli str. K-12 substr. MG1655: 150 reactions and 99 genes.
The model file names no subsystems; reactions are grouped by the subsystem or pathway that their identifiers have in BiGG, VMH, KEGG or MetaCyc, so a group may be only a fragment of its pathway.

1. 2',3'-cyclic-nucleotide phosphodiesterase (UMP) (periplasm), EC 3.1.4.16
   2',3'-Cyclic UMP + H2O => 3 UMP + H+  (periplasm)
   Genes: cpdB

2. 3'-nucleotidase (UMP) (periplasm), EC 3.1.3.6
   3 UMP + H2O => Phosphate + Uridine  (periplasm)
   Genes: cpdB or phoA

3. 2',3'-cyclic-nucleotide phosphodiesterase (CMP) (periplasm), EC 3.1.4.16
   2',3'-Cyclic CMP + H2O => 3 CMP + H+  (periplasm)
   Genes: cpdB

4. 3'-nucleotidase (CMP) (periplasm), EC 3.1.3.6
   3 CMP + H2O => Cytidine + Phosphate  (periplasm)
   Genes: cpdB or phoA or phoA

5. 2',3'-cyclic-nucleotide phosphodiesterase (AMP) (periplasm), EC 3.1.4.16
   2',3'-Cyclic AMP + H2O => 3 AMP + H+  (periplasm)
   Genes: cpdB

6. 3'-nucleotidase (AMP) (periplasm), EC 3.1.3.6
   3 AMP + H2O => Adenosine + Phosphate  (periplasm)
   Genes: cpdB or phoA

7. 2',3'-cyclic-nucleotide phosphodiesterase (GMP) (periplasm), EC 3.1.4.16
   2',3'-Cyclic GMP + H2O => Guanosine 3 phosphate + H+  (periplasm)
   Genes: cpdB

8. 3'-nucleotidase (GMP) (periplasm), EC 3.1.3.6
   Guanosine 3 phosphate + H2O => Guanosine + Phosphate  (periplasm)
   Genes: cpdB or phoA

9. Adenylate kinase, EC 2.7.4.3
   AMP + ATP <=> 2 ADP  (cytosol)
   Genes: adk

10. Adentylate kinase (GTP), EC 2.7.4.10, 2.7.4.4
   AMP + GTP <=> ADP + GDP  (cytosol)
   Genes: adk

11. Adenylate cyclase, EC 4.6.1.1
   ATP => CAMP + Diphosphate  (cytosol)
   Genes: cyaA

12. 3',5'-cyclic-nucleotide phosphodiesterase, EC 3.1.4.17, 3.1.4.53
   CAMP + H2O => AMP + H+  (cytosol)
   Genes: dosP or cpdA

13. ADPribose diphosphatase, EC 3.6.1.13
   ADPribose + H2O => AMP + 2 H+ + Alpha-D-Ribose 5-phosphate  (cytosol)
   Genes: nudE or nudF

14. AMP nucleosidase, EC 3.2.2.4
   AMP + H2O => Adenine + Alpha-D-Ribose 5-phosphate  (cytosol)
   Genes: amn

15. Adenine deaminase, EC 3.5.4.2
   Adenine + H2O + H+ => Hypoxanthine + Ammonium  (cytosol)
   Genes: adeD

16. Hypoxanthine dehydrogenase, EC 1.17.1.4
   H2O + Hypoxanthine + NAD+ => H+ + NADH + Xanthine  (cytosol)
   Genes: xdhA and xdhB and xdhC

17. Purine-nucleoside phosphorylase (Xanthosine), EC 2.4.2.-, 2.4.2.1
   Phosphate + Xanthosine <=> Alpha-D-Ribose 1-phosphate + Xanthine  (cytosol)
   Genes: xapA

18. Purine-nucleoside phosphorylase (Adenosine), EC 2.4.2.1
   Adenosine + Phosphate <=> Adenine + Alpha-D-Ribose 1-phosphate  (cytosol)
   Genes: deoD

19. Adenine phosphoribosyltransferase, EC 2.4.2.7, 2.4.2.8
   Adenine + 5-Phospho-alpha-D-ribose 1-diphosphate => AMP + Diphosphate  (cytosol)
   Genes: apt

20. Purine-nucleoside phosphorylase (Deoxyadenosine), EC 2.4.2.1
   Deoxyadenosine + Phosphate <=> 2-Deoxy-D-ribose 1-phosphate + Adenine  (cytosol)
   Genes: deoD

21. Deoxyuridine phosphorylase, EC 2.4.2.1, 2.4.2.2, 2.4.2.3
   Deoxyuridine + Phosphate <=> 2-Deoxy-D-ribose 1-phosphate + Uracil  (cytosol)
   Genes: deoA or deoD

22. Purine-nucleoside phosphorylase (Deoxyguanosine), EC 2.4.2.1, 2.4.2.4
   Deoxyguanosine + Phosphate <=> 2-Deoxy-D-ribose 1-phosphate + Guanine  (cytosol)
   Genes: xapA or deoD

23. Purine-nucleoside phosphorylase (Deoxyinosine), EC 2.4.2.1, 2.4.2.4
   Deoxyinosine + Phosphate <=> 2-Deoxy-D-ribose 1-phosphate + Hypoxanthine  (cytosol)
   Genes: deoD or xapA

24. Thymidine phosphorylase, EC 2.4.2.2, 2.4.2.4
   Phosphate + Thymidine <=> 2-Deoxy-D-ribose 1-phosphate + Thymine  (cytosol)
   Genes: deoA

25. Hypoxanthine phosphoribosyltransferase (Hypoxanthine), EC 2.4.2.8
   Hypoxanthine + 5-Phospho-alpha-D-ribose 1-diphosphate => IMP + Diphosphate  (cytosol)
   Genes: gpt or hpt

26. 5'-nucleotidase (IMP), EC 3.1.3.5, 3.1.3.99
   H2O + IMP => Inosine + Phosphate  (cytosol)
   Genes: umpG or yrfG

27. Inosine hydrolase, EC 3.2.2.1, 3.2.2.2, 3.2.2.8
   H2O + Inosine => Hypoxanthine + D-Ribose  (cytosol)
   Genes: rihC

28. Purine-nucleoside phosphorylase (Inosine), EC 2.4.2.1, 2.4.2.15
   Inosine + Phosphate <=> Hypoxanthine + Alpha-D-Ribose 1-phosphate  (cytosol)
   Genes: xapA or deoD

29. Purine-nucleoside phosphorylase (Guanosine), EC 2.4.2.1, 2.4.2.15
   Guanosine + Phosphate <=> Guanine + Alpha-D-Ribose 1-phosphate  (cytosol)
   Genes: xapA or deoD

30. Guanine deaminase, EC 3.5.4.3
   Guanine + H2O + H+ => Ammonium + Xanthine  (cytosol)
   Genes: guaD

31. Xanthine dehydrogenase, EC 1.17.1.4
   H2O + NAD+ + Xanthine => H+ + NADH + Urate  (cytosol)
   Genes: xdhA and xdhB and xdhC

32. Xanthine phosphoribosyltransferase, EC 2.4.2.22, 2.4.2.8
   5-Phospho-alpha-D-ribose 1-diphosphate + Xanthine => Diphosphate + Xanthosine 5'-phosphate  (cytosol)
   Genes: gpt

33. 5'-nucleotidase (XMP), EC 3.1.3.5
   H2O + Xanthosine 5'-phosphate => Phosphate + Xanthosine  (cytosol)
   Genes: umpG

34. Xanthosine hydrolase, EC 3.2.2.1
   H2O + Xanthosine => D-Ribose + Xanthine  (cytosol)
   Genes: rihC

35. Guanine phosphoribosyltransferase, EC 2.4.2.22, 2.4.2.7, 2.4.2.8
   Guanine + 5-Phospho-alpha-D-ribose 1-diphosphate => GMP + Diphosphate  (cytosol)
   Genes: hpt or gpt

36. Guanylate kinase (GMP:ATP), EC 2.7.4.8
   ATP + GMP <=> ADP + GDP  (cytosol)
   Genes: gmk

37. 5'-nucleotidase (GMP), EC 3.1.3.5
   GMP + H2O => Guanosine + Phosphate  (cytosol)
   Genes: umpG or yrfG or yfdR or umpH

38. Guanosine kinase, EC 2.7.1.73
   ATP + Guanosine => ADP + GMP + H+  (cytosol)
   Genes: gsk

39. Pyrimidine-nucleoside phosphorylase (uracil), EC 2.4.2.2, 2.4.2.3
   Phosphate + Uridine <=> Alpha-D-Ribose 1-phosphate + Uracil  (cytosol)
   Genes: udp

40. Dihydrouracil dehydrogenase (NAD), EC 1.3.1.1
   5,6-dihydrouracil + NAD+ <=> H+ + NADH + Uracil  (cytosol)
   Genes: preA and preT

41. Pyrimidine oxygenase
   H+ + NADH + O2 + Uracil => NAD+ + Ureidoacrylate peracid  (cytosol)
   Genes: rutF and rutA

42. Peroxyureidoacrylate hydrolase, EC 3.5.1.110
   H2O + Ureidoacrylate peracid => Carbamate + H+ + Peroxyaminoacrylate  (cytosol)
   Genes: rutB

43. Carbamate deaminase, EC 3.5.1.110, 4.2.1.104
   Carbamate + 2 H+ => CO2 + Ammonium  (cytosol)
   Genes: none (spontaneous)

44. Peroxyaminoacrylate reductase
   NADH + Peroxyaminoacrylate => 3-Aminoacrylate + H2O + NAD+  (cytosol)
   Genes: rutC

45. 3-aminoacrylate hydrolase, EC 3.5.1.-
   3-Aminoacrylate + H2O + H+ => Malonate semialdehyde + Ammonium  (cytosol)
   Genes: rutD

46. Malonic semialdehyde reductase, EC 1.1.1.-, 1.1.1.298
   H+ + Malonate semialdehyde + NADPH => 3-Hydroxypropanoate + NADP+  (cytosol)
   Genes: rutE or ydfG

47. Uracil phosphoribosyltransferase, EC 2.4.2.9
   5-Phospho-alpha-D-ribose 1-diphosphate + Uracil => Diphosphate + UMP  (cytosol)
   Genes: upp

48. 5'-nucleotidase (UMP), EC 3.1.3.5
   H2O + UMP => Phosphate + Uridine  (cytosol)
   Genes: umpG or yjjG or umpH

49. Uridine kinase  ATPUridine, EC 2.7.1.213, 2.7.1.48
   ATP + Uridine => ADP + H+ + UMP  (cytosol)
   Genes: udk

50. UMP kinase, EC 2.7.4.14, 2.7.4.22, 2.7.4.4
   ATP + UMP <=> ADP + UDP  (cytosol)
   Genes: cmk or pyrH

51. Uridine kinase (GTP:Uridine), EC 2.7.1.48
   GTP + Uridine => GDP + H+ + UMP  (cytosol)
   Genes: udk

52. Insosine kinase, EC 2.7.1.73
   ATP + Inosine => ADP + H+ + IMP  (cytosol)
   Genes: gsk

53. Ap4A synthetase, EC 2.7.7
   2 ATP + H+ => P1,P4-Bis(5'-adenosyl) tetraphosphate + Diphosphate  (cytosol)
   Genes: lysU

54. Ap4A hydrolase, EC 3.6.1.41
   P1,P4-Bis(5'-adenosyl) tetraphosphate + H2O => 2 ADP + 2 H+  (cytosol)
   Genes: apaH

55. Ap5A hydrolase, EC 3.6.1.61
   P1,P5-Bis(5'-adenosyl) pentaphosphate + H2O => ADP + ATP + 2 H+  (cytosol)
   Genes: apaH

56. ATP amine hydrolysis (spontaneous), EC 3.5.4.17, 3.5.4.18
   ATP + H2O + H+ => ITP + Ammonium  (cytosol)
   Genes: none (spontaneous)

57. Adentylate kinase (ITP)
   AMP + ITP <=> ADP + IDP  (cytosol)
   Genes: adk

58. Nucleoside-triphosphatase (ITP), EC 3.6.1, 3.6.1.5
   H2O + ITP => H+ + IDP + Phosphate  (cytosol)
   Genes: rsgA or yjjX

59. Nucleoside triphosphate pyrophosphorylase (itp), EC 3.6.1.-, 3.6.1.8, 3.6.1.9
   H2O + ITP => H+ + IMP + Diphosphate  (cytosol)
   Genes: rdgB

60. CMP nucleosidase, EC 3.2.2.10
   CMP + H2O => Cytosine + Alpha-D-Ribose 5-phosphate  (cytosol)

61. Cytosine deaminase, EC 3.5.4.1
   Cytosine + H2O + H+ => Ammonium + Uracil  (cytosol)
   Genes: codA

62. Cytidylate kinase (CMP), EC 2.7.4.14, 2.7.4.25
   ATP + CMP <=> ADP + CDP  (cytosol)
   Genes: cmk

63. CDP phosphohydrolase, EC 3.6.1.5, 3.6.1.6
   CDP + H2O => CMP + H+ + Phosphate  (cytosol)
   Genes: yibQ

64. Nucleoside-diphosphate kinase (ATP:CDP), EC 2.7.4.6
   ATP + CDP <=> ADP + CTP  (cytosol)
   Genes: ndk or adk

65. Nucleoside-triphosphatase (CTP), EC 3.6.1.15, 3.6.1.5
   CTP + H2O => CDP + H+ + Phosphate  (cytosol)
   Genes: rsgA

66. Pyruvate kinase(4), EC 2.7.1.40
   CDP + H+ + Phosphoenolpyruvate => CTP + Pyruvate  (cytosol)
   Genes: pykA

67. Nucleoside triphosphate pyrophosphorylase (ctp), EC 3.6.1.65, 3.6.1.8, 3.6.1.9
   CTP + H2O => CMP + H+ + Diphosphate  (cytosol)
   Genes: nudG or mazG

68. Ribonucleoside-triphosphate reductase (CTP) (flavodoxin)
   CTP + 2 Flavodoxin reduced + 2 H+ => DCTP + 2 Flavodoxin semi oxidized + H2O  (cytosol)
   Genes: (fpr and fldA and nrdD and nrdG) or (fpr and fldB and nrdD and nrdG) or (fldB and nrdD) or (fldA and nrdD)

69. DCTP deaminase, EC 3.5.4.13
   DCTP + H2O + H+ => DUTP + Ammonium  (cytosol)
   Genes: dcd

70. DUTP diphosphatase, EC 3.6.1.-, 3.6.1.23, 3.6.1.9
   DUTP + H2O => DUMP + H+ + Diphosphate  (cytosol)
   Genes: dut or nudI

71. 5'-nucleotidase (dUMP), EC 3.1.3.5, 3.1.3.89
   DUMP + H2O => Deoxyuridine + Phosphate  (cytosol)
   Genes: umpG or yjjG or yfbR or yfdR

72. Deoxyuridine kinase (ATP:Deoxyuridine), EC 2.7.1.145, 2.7.1.21
   ATP + Deoxyuridine => ADP + DUMP + H+  (cytosol)
   Genes: tdk

73. Thymidylate synthase, EC 2.1.1.45
   DUMP + 5,10-Methylenetetrahydrofolate => 7,8-Dihydrofolate + DTMP  (cytosol)
   Genes: thyA

74. DTMP kinase, EC 2.7.4.12, 2.7.4.13, 2.7.4.9
   ATP + DTMP <=> ADP + DTDP  (cytosol)
   Genes: tmk

75. Nucleoside-diphosphate kinase (ATP:dTDP), EC 2.7.4.6
   ATP + DTDP <=> ADP + DTTP  (cytosol)
   Genes: adk or ndk

76. Nucleoside triphosphate pyrophosphorylase (dttp), EC 3.6.1.19, 3.6.1.9
   DTTP + H2O => DTMP + H+ + Diphosphate  (cytosol)
   Genes: mazG or nudI or yhdE

77. 5'-nucleotidase (dTMP), EC 3.1.3.35, 3.1.3.5, 3.1.3.89
   DTMP + H2O => Phosphate + Thymidine  (cytosol)
   Genes: umpG or yjjG or yfbR or yfdR

78. Thymidine kinase (ATP:thymidine), EC 2.7.1.145, 2.7.1.21
   ATP + Thymidine => ADP + DTMP + H+  (cytosol)
   Genes: tdk

79. RE2954
   DTDP + H+ + Phosphoenolpyruvate => DTTP + Pyruvate  (cytosol)
   Genes: pykA

80. Nucleoside-diphosphate kinase (ATP:dUDP), EC 2.7.4.6
   ATP + DUDP <=> ADP + DUTP  (cytosol)
   Genes: adk or ndk

81. Nucleoside-diphosphate kinase (ATP:dCDP), EC 2.7.4.6
   ATP + DCDP <=> ADP + DCTP  (cytosol)
   Genes: adk or ndk

82. Nucleoside triphosphate pyrophosphorylase (dctp), EC 3.6.1.12, 3.6.1.65, 3.6.1.9
   DCTP + H2O => DCMP + H+ + Diphosphate  (cytosol)
   Genes: nudI or mazG or nudG

83. Cytidylate kinase (dCMP), EC 2.7.4.13, 2.7.4.14, 2.7.4.25
   ATP + DCMP <=> ADP + DCDP  (cytosol)
   Genes: cmk

84. 5'-nucleotidase (dCMP), EC 3.1.3.5, 3.1.3.89
   DCMP + H2O => Deoxycytidine + Phosphate  (cytosol)
   Genes: umpG or yfbR or yfdR

85. Deoxycytidine deaminase, EC 3.5.4.5
   Deoxycytidine + H2O + H+ => Deoxyuridine + Ammonium  (cytosol)
   Genes: cdd

86. Ribonucleoside-diphosphate reductase (CDP), EC 1.17.4.1
   CDP + Reduced thioredoxin => DCDP + H2O + Oxidized thioredoxin  (cytosol)
   Genes: (trxA and nrdA and nrdB) or (trxC and nrdA and nrdB)

87. Ribonucleoside-diphosphate reductase (CDP) (glutaredoxin)
   CDP + Glutaredoxin (reduced) => DCDP + Glutaredoxin (oxidized) + H2O  (cytosol)
   Genes: (grxA and nrdE and nrdF) or (nrdE and nrdF and grxC) or (nrdE and nrdF and grxB) or (nrdE and nrdF and grxD)

88. Diguanylate cyclase
   2 GTP => Cyclic diguanosine monophosphate + 2 Diphosphate  (cytosol)
   Genes: dgcM or dgcP or dgcZ or dgcT or dosC

89. Gp4G hydrolase
   P1,P4-Bis(5'-guanosyl) tetraphosphate + H2O => 2 GDP + 2 H+  (cytosol)
   Genes: apaH

90. GTP amine hydrolysis (spontaneous)
   GTP + H2O + H+ => Ammonium + XTP  (cytosol)
   Genes: none (spontaneous)

91. Nucleoside-triphosphatase (XTP), EC 3.6.1
   H2O + XTP => H+ + Phosphate + XDP  (cytosol)
   Genes: yjjX

92. Nucleoside triphosphate pyrophosphorylase (xtp), EC 3.6.1.-, 3.6.1.66
   H2O + XTP => H+ + Diphosphate + Xanthosine 5'-phosphate  (cytosol)
   Genes: rdgB

93. Guanylate cyclase, EC 4.6.1.1, 4.6.1.2
   GTP => 3',5'-Cyclic GMP + Diphosphate  (cytosol)

94. 3',5'-cyclic-nucleotide phosphodiesterase, EC 3.1.4.17, 3.1.4.35
   3',5'-Cyclic GMP + H2O => GMP + H+  (cytosol)
   Genes: dosP

95. Linear diguanylate phosphodiesterase
   5-Phosphoguanylyl(3->5)guanosine + H2O => 2 GMP + H+  (cytosol)
   Genes: pdeR

96. Nucleoside diphosphatase  GDP, EC 3.6.1.42, 3.6.1.5, 3.6.1.6
   GDP + H2O => GMP + H+ + Phosphate  (cytosol)
   Genes: nudJ or yibQ

97. Nucleoside diphosphatase  UDP, EC 3.1.3.2, 3.6.1.5, 3.6.1.6
   H2O + UDP => H+ + Phosphate + UMP  (cytosol)
   Genes: yibQ

98. Nucleoside-diphosphate kinase (ATP:GDP), EC 2.7.4.6
   ATP + GDP <=> ADP + GTP  (cytosol)
   Genes: adk or ndk

99. Nucleoside-diphosphate kinase (ATP:UDP), EC 2.7.4.6
   ATP + UDP <=> ADP + UTP  (cytosol)
   Genes: adk or ndk

100. Nucleoside triphosphate pyrophosphorylase (utp), EC 3.6.1.8, 3.6.1.9
   H2O + UTP => H+ + Diphosphate + UMP  (cytosol)
   Genes: mazG or yhdE

101. Ribonucleoside-triphosphate reductase (UTP) (flavodoxin)
   2 Flavodoxin reduced + 2 H+ + UTP => DUTP + 2 Flavodoxin semi oxidized + H2O  (cytosol)
   Genes: (fpr and fldA and nrdD and nrdG) or (fpr and fldB and nrdD and nrdG) or (fldA and nrdD) or (fldB and nrdD)

102. Nicotinate-nucleotide adenylyltransferase, EC 2.7.7.1, 2.7.7.18
   ATP + H+ + Nicotinate D-ribonucleotide <=> Deamino-NAD+ + Diphosphate  (cytosol)
   Genes: nadD

103. 5'-nucleotidase (XMP), EC 3.1.3.5
   H2O + Xanthosine 5'-phosphate => Phosphate + Xanthosine  (periplasm)
   Genes: aphA or ushA

104. 5'-nucleotidase (IMP), EC 3.1.3.5, 3.1.3.99
   H2O + IMP => Inosine + Phosphate  (periplasm)
   Genes: ushA or aphA

105. 5'-nucleotidase (dIMP) (periplasm)
   DIMP C10H12N4O7P + H2O => Deoxyinosine + Phosphate  (periplasm)
   Genes: ushA or aphA

106. 5'-nucleotidase (dUMP), EC 3.1.3.5, 3.1.3.89
   DUMP + H2O => Deoxyuridine + Phosphate  (periplasm)
   Genes: ushA or aphA

107. 5'-nucleotidase (UMP), EC 3.1.3.5
   H2O + UMP => Phosphate + Uridine  (periplasm)
   Genes: aphA or ushA or phoA

108. 5'-nucleotidase (dCMP), EC 3.1.3.5, 3.1.3.89
   DCMP + H2O => Deoxycytidine + Phosphate  (periplasm)
   Genes: ushA or aphA

109. 5'-nucleotidase (CMP), EC 3.1.3.5, 3.1.3.91
   CMP + H2O => Cytidine + Phosphate  (cytosol)
   Genes: umpG or umpH

110. Cytidine deaminase, EC 3.5.4.5
   Cytidine + H2O + H+ => Ammonium + Uridine  (cytosol)
   Genes: cdd

111. ATP:cytidine 5'-phosphotransferase, EC 2.7.1.213, 2.7.1.48
   ATP + Cytidine => ADP + CMP + H+  (cytosol)
   Genes: udk

112. Cytidine kinase (GTP), EC 2.7.1.213, 2.7.1.48
   Cytidine + GTP => CMP + GDP + H+  (cytosol)
   Genes: udk

113. 5'-nucleotidase (CMP), EC 3.1.3.5, 3.1.3.91
   CMP + H2O => Cytidine + Phosphate  (periplasm)
   Genes: ushA or aphA or phoA

114. 5'-nucleotidase (dTMP), EC 3.1.3.35, 3.1.3.5, 3.1.3.89
   DTMP + H2O => Phosphate + Thymidine  (periplasm)
   Genes: aphA or ushA

115. 5'-nucleotidase (dAMP), EC 3.1.3.5, 3.1.3.89
   DAMP + H2O => Deoxyadenosine + Phosphate  (periplasm)
   Genes: ushA or aphA

116. 5'-nucleotidase (AMP), EC 3.1.3.5
   AMP + H2O => Adenosine + Phosphate  (cytosol)
   Genes: umpG or yfdR or yrfG or umpH

117. Adenosine deaminase, EC 3.5.4.4
   Adenosine + H2O + H+ => Inosine + Ammonium  (cytosol)
   Genes: add

118. Adenosine kinase, EC 2.7.1.20, 2.7.1.74
   Adenosine + ATP => ADP + AMP + H+  (cytosol)
   Genes: adk

119. 5'-nucleotidase (AMP), EC 3.1.3.5
   AMP + H2O => Adenosine + Phosphate  (periplasm)
   Genes: ushA or aphA or phoA

120. 5'-nucleotidase (dGMP), EC 3.1.3.5, 3.1.3.89
   DGMP + H2O => Deoxyguanosine + Phosphate  (periplasm)
   Genes: aphA or ushA

121. 5'-nucleotidase (GMP), EC 3.1.3.5
   GMP + H2O => Guanosine + Phosphate  (periplasm)
   Genes: ushA or aphA or phoA

122. Nucleoside-triphosphatase (GTP), EC 3.6.1.15, 3.6.1.5, 3.6.5.1
   GTP + H2O => GDP + H+ + Phosphate  (cytosol)
   Genes: rsgA or yjiA or hypB or argK or yeiR or selB or hflX

123. Nucleoside-triphosphatase (GTP) (periplasm), EC 3.6.1.15, 3.6.1.5, 3.6.5.1
   GTP + H2O => GDP + H+ + Phosphate  (periplasm)
   Genes: appA

124. Nucleoside triphosphate pyrophosphorylase (gtp), EC 3.6.1.-, 3.6.1.8, 3.6.1.9
   GTP + H2O => GMP + H+ + Diphosphate  (cytosol)
   Genes: mutT or mazG

125. Nucleoside triphosphate pyrophosphorylase (atp), EC 3.6.1.8, 3.6.1.9
   ATP + H2O => AMP + H+ + Diphosphate  (cytosol)
   Genes: mazG or ycaO

126. Nucleoside triphosphate tripolyhydrolase
   GTP + H2O => Guanosine + Inorganic triphosphate  (cytosol)
   Genes: dgt

127. Pyruvate kinase(2), EC 2.7.1.40
   H+ + Phosphoenolpyruvate + UDP => Pyruvate + UTP  (cytosol)
   Genes: pykA

128. Pyruvate kinase(3), EC 2.7.1.40
   GDP + H+ + Phosphoenolpyruvate => GTP + Pyruvate  (cytosol)
   Genes: pykA

129. Ribonucleoside-diphosphate reductase (ADP), EC 1.17.4.1
   ADP + Reduced thioredoxin => DADP + H2O + Oxidized thioredoxin  (cytosol)
   Genes: (trxC and nrdA and nrdB) or (trxA and nrdA and nrdB)

130. Deoxyadenylate kinase, EC 2.7.4.11, 2.7.4.13, 2.7.4.3
   ATP + DAMP <=> ADP + DADP  (cytosol)
   Genes: adk

131. Nucleoside-diphosphate kinase (ATP:dADP), EC 2.7.4.6
   ATP + DADP <=> ADP + DATP  (cytosol)
   Genes: adk or ndk

132. DATP amine hydrolysis (spontaneous)
   DATP + H2O + H+ => DITP(4-) + Ammonium  (cytosol)
   Genes: none (spontaneous)

133. Nucleoside-triphosphatase (dITP)
   DITP(4-) + H2O => DIDP; 2'-deoxyinosine-5'-diphosphate(3-) + H+ + Phosphate  (cytosol)
   Genes: yjjX

134. Nucleoside triphosphate pyrophosphorylase (ditp), EC 3.6.1.-, 3.6.1.66
   DITP(4-) + H2O => DIMP C10H12N4O7P + H+ + Diphosphate  (cytosol)
   Genes: rdgB

135. 5'-nucleotidase (dIMP)
   DIMP C10H12N4O7P + H2O => Deoxyinosine + Phosphate  (cytosol)
   Genes: umpG or yfbR or yrfG or yfdR

136. Nucleoside triphosphate pyrophosphorylase (datp), EC 3.6.1.19, 3.6.1.9
   DATP + H2O => DAMP + H+ + Diphosphate  (cytosol)
   Genes: nudB or mazG

137. 5'-nucleotidase (dAMP), EC 3.1.3.5, 3.1.3.89
   DAMP + H2O => Deoxyadenosine + Phosphate  (cytosol)
   Genes: umpG or yfbR or yfdR

138. Deoxyadenosine deaminase, EC 3.5.4.4
   Deoxyadenosine + H2O + H+ => Deoxyinosine + Ammonium  (cytosol)
   Genes: add

139. Ribonucleoside-diphosphate reductase (ADP) (glutaredoxin)
   ADP + Glutaredoxin (reduced) => DADP + Glutaredoxin (oxidized) + H2O  (cytosol)
   Genes: (nrdE and nrdF and grxB) or (nrdE and nrdF and grxC) or (grxA and nrdE and nrdF) or (nrdE and nrdF and grxD)

140. Ribonucleoside-diphosphate reductase (GDP), EC 1.17.4.1
   GDP + Reduced thioredoxin => DGDP + H2O + Oxidized thioredoxin  (cytosol)
   Genes: (trxA and nrdA and nrdB) or (trxC and nrdA and nrdB)

141. Deoxyguanylate kinase (dGMP:ATP), EC 2.7.4.12, 2.7.4.13, 2.7.4.8
   ATP + DGMP <=> ADP + DGDP  (cytosol)
   Genes: gmk

142. Nucleoside-diphosphate kinase (ATP:dGDP), EC 2.7.4.6
   ATP + DGDP <=> ADP + DGTP  (cytosol)
   Genes: adk or ndk

143. Nucleoside triphosphate pyrophosphorylase (dgtp), EC 3.6.1.-, 3.6.1.19, 3.6.1.9
   DGTP + H2O => DGMP + H+ + Diphosphate  (cytosol)
   Genes: mutT or mazG

144. 5'-nucleotidase (dGMP), EC 3.1.3.5, 3.1.3.89
   DGMP + H2O => Deoxyguanosine + Phosphate  (cytosol)
   Genes: umpG or yfbR or yrfG or yfdR

145. Nucleoside triphosphate tripolyhydrolase, EC 3.1.5.1
   DGTP + H2O => Deoxyguanosine + Inorganic triphosphate  (cytosol)
   Genes: dgt

146. Ribonucleoside-diphosphate reductase (GDP) (glutaredoxin)
   GDP + Glutaredoxin (reduced) => DGDP + Glutaredoxin (oxidized) + H2O  (cytosol)
   Genes: (grxA and nrdE and nrdF) or (nrdE and nrdF and grxB) or (nrdE and nrdF and grxD) or (nrdE and nrdF and grxC)

147. Ribonucleoside-diphosphate reductase (UDP), EC 1.17.4.1
   Reduced thioredoxin + UDP => DUDP + H2O + Oxidized thioredoxin  (cytosol)
   Genes: (trxA and nrdA and nrdB) or (nrdA and nrdB and trxC)

148. Ribonucleoside-diphosphate reductase (UDP) (glutaredoxin)
   Glutaredoxin (reduced) + UDP => DUDP + Glutaredoxin (oxidized) + H2O  (cytosol)
   Genes: (grxA and nrdE and nrdF) or (nrdE and nrdF and grxC) or (nrdE and nrdF and grxD) or (nrdE and nrdF and grxB)

149. Ribonucleoside-triphosphate reductase (ATP) (flavodoxin)
   ATP + 2 Flavodoxin reduced + 2 H+ => DATP + 2 Flavodoxin semi oxidized + H2O  (cytosol)
   Genes: (fpr and fldA and nrdD and nrdG) or (fpr and fldB and nrdD and nrdG) or (fldA and nrdD) or (fldB and nrdD)

150. Ribonucleoside-triphosphate reductase (GTP) (flavodoxin)
   2 Flavodoxin reduced + GTP + 2 H+ => DGTP + 2 Flavodoxin semi oxidized + H2O  (cytosol)
   Genes: (fpr and fldB and nrdD and nrdG) or (fldB and nrdD) or (fpr and fldA and nrdD and nrdG) or (fldA and nrdD)

Subsystem: Nucleotide Salvage Pathway